Listeria_monocytogenes_SLCC_2540 (opencobra/cobratoolbox), a genome-scale metabolic model of Listeria monocytogenes: subsystems with one or two reactions

Benzoate degradation
1. 4-oxalocrotonate tautomerase
   2-Hydroxymuconate <-> 4-Oxalocrotonate  (cytosol)
   Genes: 879089.6.peg.2602

beta-Alanine metabolism
1. aspartate 1-decarboxylase, EC 4.1.1.11, 4.1.1.15
   H+ + L-aspartate(1-) -> CO2 + beta-alanine  (cytosol)
   Genes: 879089.6.peg.1981

Biotin metabolism
1. biotin-[acetyl-CoA-carboxylase] ligase, irreversible
   Diphosphate + Biotinyl-5'-AMP -> H+ + ATP + Biotin  (cytosol)
   Genes: 879089.6.peg.1985
2. biotin-carboxyl-carrier-protein:carbon-dioxide ligase (ADP-forming)
   ATP + Holocarboxylase (biotin covalent bound to Lys residue of apoC) + Bicarbonate -> H+ + phosphate + Carboxybiotin-carboxyl-carrier protein + ADP  (cytosol)
   Genes: 879089.6.peg.1407 and 879089.6.peg.1408 and 879089.6.peg.1985 and 879089.6.peg.1985

Aminobenzoate degradation
1. Acylamide aminohydrolase
   H2O + Benzamide -> Ammonium + benzoate  (cytosol)
   Genes: 879089.6.peg.295

Oxidative phosphorylation
1. Cytochrome oxidase, proton pump (Menaquinol)
   4 H+ [cytosol] + 0.5 O2 [cytosol] + Menaquinol 8 [cytosol] -> H2O [cytosol] + 4 H+ [extracellular space] + Menaquinone 8 [cytosol]
2. inorganic diphosphatase, EC 3.6.1.1
   H2O + Diphosphate -> H+ + 2 phosphate  (cytosol)
   Genes: 879089.6.peg.1528

N-glycan synthesis
1. farnesyltranstransferase (trans,trans,cis-geranylgeranyl diphosphate-generating), EC 2.5.1.-
   Isopentenyl diphosphate + Farnesyl diphosphate -> Diphosphate + trans,trans,cis-Geranylgeranyl diphosphate  (cytosol)
   Genes: 879089.6.peg.1365

Lipopolysaccharide biosynthesis
1. Glucosyltransferase IV, reversible
   phosphate + Sucrose <-> D-Fructose + D-Glucose 1-phosphate  (cytosol)
   Genes: 879089.6.peg.266
2. dTDP-4-dehydrorhamnose reductase, reversible
   H+ + NADPH + dTDP-4-dehydro-6-deoxy-L-mannose(2-) <-> NADP+ + dTDP-L-rhamnose  (cytosol)
   Genes: 879089.6.peg.1084

tRNA Charging
1. glutamyl-tRNA reductase, EC 1.2.1.70
   H+ + NADPH + L-Glutamyl-tRNA(Glu) -> NADP+ + L-Glutamate 1-semialdehyde + tRNA (Glu)  (cytosol)
   Genes: 879089.6.peg.1638
2. Glutamyl-tRNA synthetase, EC 6.1.1, 6.1.1.17, 6.1.1.24
   ATP + L-glutamate(1-) + tRNA (Glu) -> AMP + Diphosphate + L-Glutamyl-tRNA(Glu)  (cytosol)
   Genes: 879089.6.peg.245

Tetrahydrobiopterin metabolism
1. GTP cyclohydrolase I, EC 3.5.4.16
   H2O + GTP -> H+ + 7,8-dihydroneopterin 3'-triphosphate(4-) + Formate  (cytosol)
   Genes: 879089.6.peg.2014

Miscellaneous
1. carboxylic acid dissociation
   H2O + CO2 <-> H+ + Bicarbonate  (cytosol)

Biosynthesis of siderophore group nonribosomal peptides
1. isochorismatase, EC 3.3.2.1
   H2O + Isochorismate -> pyruvate + 2,3-Dihydro-2,3-dihydroxybenzoate  (cytosol)
   Genes: 879089.6.peg.633

Lipoate metabolism
1. RE1944, EC 2.7.7.63, 6.3.1.20
   ATP + Lipoate <-> Diphosphate + lipoyl-AMP(1-)  (cytosol)
   Genes: 879089.6.peg.931 or 879089.6.peg.764

Naphthalene degradation
1. Acetyl-CoA:acetoacetyl-CoA transferase, alpha subunit (EC 2.8.3.8)
   Succinyl-CoA + Naphthyl-2-methyl-succinic acid <-> Succinate + Naphthyl-2-methyl-succinyl-CoA  (cytosol)
   Genes: 879089.6.peg.2267

Plant polysaccharide degradation
1. sucrose hydrolyzing enzyme, EC 2.4.1.10, 2.4.1.4, 2.4.1.9
   H2O + Sucrose -> D-glucose + D-Fructose  (cytosol)
   Genes: 879089.6.peg.189

Others
1. Peptide-methionine thioredoxin-disulfide S-oxidoreductase
   H2O + Oxidized thioredoxin + Peptide-L-methionine <-> Reduced thioredoxin + Peptide-L-methionine (R)-S-oxide  (cytosol)
   Genes: 879089.6.peg.1941

Sulfur metabolism
1. Thioredoxin reductase (EC 1.8.1.9)
   H+ + NADPH + Oxidized thioredoxin <-> NADP+ + Reduced thioredoxin  (cytosol)
   Genes: 879089.6.peg.2514 or 879089.6.peg.2043 or 879089.6.peg.2428